# alpha-Linolenic acid metabolism - Achromobacter xylosoxidans NH44784-1996
KEGG pathway axo00592
Organism: Achromobacter xylosoxidans NH44784-1996 (Prokaryotes > Bacteria > Betaproteobacteria > Achromobacter)
Derived from the reference map by orthology, which does not show that the pathway is active here.
Class: Metabolism > Lipid metabolism

[Reactions]
  3-Oxo-OPC8-CoA => OPC6-CoA. OPC6-CoA + Acetyl-CoA <=> CoA + 3-Oxo-OPC8-CoA (R07891, EC 2.3.1.16). Catalysed by acetyl-CoA acyltransferase: NH44784_051741, NH44784_054621, NH44784_061131.
  3-Oxo-OPC6-CoA => OPC4-CoA. OPC4-CoA + Acetyl-CoA <=> CoA + 3-Oxo-OPC6-CoA (R07895, EC 2.3.1.16). Catalysed by acetyl-CoA acyltransferase: NH44784_051741, NH44784_054621, NH44784_061131.
  3-Oxo-OPC4-CoA => (+)-7-Isojasmonic acid CoA. (+)-7-Isojasmonic acid CoA + Acetyl-CoA <=> CoA + 3-Oxo-OPC4-CoA (R07899, EC 2.3.1.16). Catalysed by acetyl-CoA acyltransferase: NH44784_051741, NH44784_054621, NH44784_061131.
